Model Exported from COBRA Toolbox (emilpaulitz/PCM): MetaCyc:trans-zeatin biosynthesis
Organism: an organism or community that the file does not name
3 reactions and 1 gene.

reaction | equation | compartment | EC | gene rule | PMID
R04038: 2-isopentenyl-diphosphate:AMP delta2-isopentenyltransferase | Adenosine 5-monophosphate + 2 H+, proton + Dimethylallyl_diphosphate + 0.447002 prot_standard → Diphosphate, Pyrophosphate + N6-Prenyladenosine 5'-phosphate | chloroplast | 2.5.1.27 | - | -
R08051: dimethylallyl-diphosphate:ATP dimethylallyltransferase | Adenosine 5-triphosphate + 4 H+, proton + Dimethylallyl_diphosphate + 6.41913 prot_G00271 → Diphosphate, Pyrophosphate + N6-Prenyladenosine 5'-triphosphate | chloroplast | 2.5.1.112 | ATSah_0_1G33040 | -
R08052: dimethylallyl-diphosphate:ADP dimethylallyltransferase | Adenosine 5-diphosphate + 3 H+, proton + Dimethylallyl_diphosphate + 3.78966 prot_G00271 → Diphosphate, Pyrophosphate + N6-Prenyladenosine 5'-diphosphate | chloroplast | 2.5.1.112 | ATSah_0_1G33040 | -